iAsp (maureencarey/paradigm): Fructose and mannose metabolism
Organism: an organism or community that the file does not name
4 reactions and 3 genes.
The model file names no subsystems; reactions are grouped by the subsystem or pathway that their identifiers have in BiGG, VMH, KEGG or MetaCyc, so a group may be only a fragment of its pathway.

1. D-mannose-6-phosphate aldose-ketose-isomerase (MPAKI), EC 5.3.1.8
   D-Mannose 6-phosphate => Beta-D-Fructose 6-phosphate  (cytoplasm)

2. Mannose 1 phosphate guanylyltransferase (MAN1PT), EC 2.7.7.13
   GTP + H+ + D-Mannose 1-phosphate => GDP-D-mannose + Diphosphate  (cytoplasm)

3. GDP-L-fucose synthase (GFUCS), EC 1.1.1.271
   GDP-4-dehydro-6-deoxy-D-mannose + H+ + NADPH => GDP-L-fucose + NADP+  (cytoplasm)
   Genes: A8A55_0269 or A8A55_1822

4. D Fructose 1 phosphate D glyceraldehyde 3 phosphate lyase (FBA2), EC 4.1.2.13
   D-Fructose 1-phosphate => Dihydroxyacetone phosphate + D-Glyceraldehyde  (cytoplasm)
   Genes: A8A55_0693

Genes: A8A55_0269, A8A55_1822, A8A55_0693